AGORA2 Staphylococcus aureus subsp aureus USA300 FPR3757: Fructose and mannose metabolism
Organism: Staphylococcus aureus subsp aureus USA300 FPR3757
10 reactions and 12 genes.

reaction | equation | compartment | EC | gene rule | PMID
FBA2: D-Fructose 1-Phosphate D-Glyceraldehyde-3-Phosphate-Lyase | D-Fructose 1-phosphate <-> Dihydroxyacetone phosphate + D-Glyceraldehyde | cytosol | 4.1.2.13 | g.1556.peg.1254 | -
TRIOK: Triokinase | ATP + D-Glyceraldehyde -> ADP + Glyceraldehyde 3-phosphate + H+ | cytosol | 2.7.1.28 | g.1556.peg.1997 or g.1556.peg.2015 | -
FK: Fucokinase | ATP + L-fucose -> ADP + L-Fucose 1-phosphate + H+ | cytosol | 2.7.1.52 | g.1556.peg.2822 | -
HEX4: Hexokinase (D-Mannose:ATP) | ATP + D-Mannose -> ADP + H+ + D-Mannose 6-phosphate | cytosol | 2.7.1.1, 2.7.1.7 | - | -
MAN6PI: Mannose-6-Phosphate Isomerase | D-Mannose 6-phosphate <-> D-Fructose 6-phosphate | cytosol | 5.3.1.8 | g.1556.peg.1319 or g.1556.peg.1528 | -
M1PD: mannitol-1-phosphate 5-dehydrogenase | D-Mannitol 1-phosphate + NAD+ <-> D-Fructose 6-phosphate + H+ + NADH | cytosol | 1.1.1.17 | g.1556.peg.1301 or g.1556.peg.1301 | -
r0191: UTP:D-Fructose-6-Phosphate 1-Phosphotransferase | D-Fructose 6-phosphate + UTP -> D-Fructose 1,6-bisphosphate + H+ + UDP | cytosol | - | g.1556.peg.2236 or g.1556.peg.2302 | -
PMANM: Phosphomannomutase | D-Mannose 1-phosphate <-> D-Mannose 6-phosphate | cytosol | 5.4.2.8 | g.1556.peg.1346 | -
XYLI2: xylose isomerase | D-glucose <-> D-Fructose | cytosol | 5.3.1.5 | g.1556.peg.2574 | -
HEX7: Hexokinase (D-Fructose:ATP) | ATP + D-Fructose -> ADP + D-Fructose 6-phosphate + H+ | cytosol | 2.7.1.1, 2.7.1.4 | g.1556.peg.1404 | -